A KEGG organism pathway
Organism: Saccharolobus sp. E5-1-F (Prokaryotes > Archaea > Thermoproteota > Saccharolobus)
The steps and any description are KEGG's general ones. This genome's genes are matched to them by orthology.

[Reactions]
* 1-Hydroxymethylnaphthalene => 1-Naphthaldehyde. 1-Hydroxymethylnaphthalene + NAD+ <=> 1-Naphthaldehyde + NADH + H+ (R06917, EC 1.1.1.1). Catalysed by alcohol dehydrogenase: GFS03_03490; alcohol dehydrogenase, propanol-preferring: GFS03_03020, GFS03_03215, GFS03_05210.
* (2-Naphthyl)methanol => 2-Naphthaldehyde. (2-Naphthyl)methanol + NAD+ <=> 2-Naphthaldehyde + NADH + H+ (R06927, EC 1.1.1.1). Catalysed by alcohol dehydrogenase: GFS03_03490; alcohol dehydrogenase, propanol-preferring: GFS03_03020, GFS03_03215, GFS03_05210.

This pathway is Naphthalene degradation - Saccharolobus sp. E5-1-F.
KEGG pathway sule00626
Class: Metabolism > Xenobiotics biodegradation and metabolism
